Fatty acid elongation (odd-chain) in Homo sapiens
Subsystem of blankName (saracardoso/Metabolic_Models), a genome-scale metabolic model of Homo sapiens. It holds 12 reactions and 15 genes.

1. MAR02259, EC 2.3.1.199
   H+ + heptadecanoyl-CoA + malonyl-CoA -> 3-oxononadecanoyl-CoA + CO2 + CoA  (cytosol)
   Genes: ELOVL5 or ELOVL1 or ELOVL4 or ELOVL3 or ELOVL7 or ELOVL6 or ELOVL2
   Evidence: PMID 10479480

2. MAR02260, EC 1.1.1.330
   3-oxononadecanoyl-CoA + H+ + NADPH -> 3-hydroxynonadecanoyl-CoA + NADP+  (cytosol)
   Genes: HSD17B12
   Evidence: PMID 10479480

3. MAR02261, EC 4.2.1.134
   3-hydroxynonadecanoyl-CoA -> (2E)-nonadecenoyl-CoA + H2O  (cytosol)
   Genes: HACD3 or HIGD2A or HACD1 or HACD4 or HACD2
   Evidence: PMID 10479480

4. MAR02262, EC 1.3.1.93
   (2E)-nonadecenoyl-CoA + H+ + NADPH -> NADP+ + nonadecanoyl-CoA  (cytosol)
   Genes: TECR or TECRL
   Evidence: PMID 10479480

5. MAR02263, EC 2.3.1.199
   H+ + malonyl-CoA + nonadecanoyl-CoA -> 3-oxoheneicosanoyl-CoA + CO2 + CoA  (cytosol)
   Genes: ELOVL5 or ELOVL1 or ELOVL4 or ELOVL3 or ELOVL7 or ELOVL6 or ELOVL2
   Evidence: PMID 10479480

6. MAR02264, EC 1.1.1.330
   3-oxoheneicosanoyl-CoA + H+ + NADPH -> 3-hydroxyheneicosanoyl-CoA + NADP+  (cytosol)
   Genes: HSD17B12
   Evidence: PMID 10479480

7. MAR02265, EC 4.2.1.134
   3-hydroxyheneicosanoyl-CoA -> (2E)-heneicosenoyl-CoA + H2O  (cytosol)
   Genes: HACD3 or HIGD2A or HACD1 or HACD4 or HACD2
   Evidence: PMID 10479480

8. MAR02266, EC 1.3.1.93
   (2E)-heneicosenoyl-CoA + H+ + NADPH -> heneicosanoyl-CoA + NADP+  (cytosol)
   Genes: TECR or TECRL
   Evidence: PMID 10479480

9. MAR02267, EC 2.3.1.199
   H+ + heneicosanoyl-CoA + malonyl-CoA -> 3-oxotricosanoyl-CoA + CO2 + CoA  (cytosol)
   Genes: ELOVL5 or ELOVL1 or ELOVL4 or ELOVL3 or ELOVL7 or ELOVL6 or ELOVL2
   Evidence: PMID 10479480

10. MAR02268, EC 1.1.1.330
   3-oxotricosanoyl-CoA + H+ + NADPH -> 3-hydroxytricosanoyl-CoA + NADP+  (cytosol)
   Genes: HSD17B12
   Evidence: PMID 10479480

11. MAR02269, EC 4.2.1.134
   3-hydroxytricosanoyl-CoA -> (2E)-tricosenoyl-CoA + H2O  (cytosol)
   Genes: HACD3 or HIGD2A or HACD1 or HACD4 or HACD2
   Evidence: PMID 10479480

12. MAR02270, EC 1.3.1.93
   (2E)-tricosenoyl-CoA + H+ + NADPH -> NADP+ + tricosanoyl-CoA  (cytosol)
   Genes: TECR
   Evidence: PMID 10479480

Genes: ELOVL5, ELOVL1, ELOVL4, ELOVL3, ELOVL7, ELOVL6, ELOVL2, HSD17B12, HACD3, HIGD2A, HACD1, HACD4, HACD2, TECR, TECRL